Thiamine metabolism in Fusobacterium nucleatum subsp. nucleatum
Subsystem of 76856.6 (emmamglass/PATHGENN), a genome-scale metabolic model of Fusobacterium nucleatum subsp. nucleatum. It holds 7 reactions and 8 genes.
The model file names no subsystems; reactions are grouped by the subsystem or pathway that their identifiers have in BiGG, VMH, KEGG or MetaCyc, so a group may be only a fragment of its pathway.
The model names genes by KEGG entries, such as fnu:FN1208. These are probably homologs, not this organism's own genes.

1. 1-Deoxy-D-Xylulose-5-Phosphate Synthase (rxn27845_c), EC 2.2.1.7
   Glyceraldehyde3-phosphate + Pyruvate + H+ => CO2 + 1-deoxy-D-xylulose5-phosphate  (cytosol)
   Genes: fnu:FN1208 or fnu:FN1464

2. Hydroxymethylpyrimidine Kinase (Phosphorylating) (rxn28046_c), EC 2.7.1.49
   Toxopyrimidine + ATP <=> ADP + H+ + 4-Amino-5-phosphomethyl-2-methylpyrimidine  (cytosol)
   Genes: fnu:FN1759

3. Hydroxymethylpyrimidine Phosphokinase (rxn28109_c), EC 2.7.4.7
   4-Amino-5-phosphomethyl-2-methylpyrimidine + ATP <=> 4-Amino-2-methyl-5-diphosphomethylpyrimidine + ADP  (cytosol)
   Genes: fnu:FN1759

4. Tmp-Ppase (rxn29006_c), EC 2.5.1.3
   4-Methyl-5--2-phosphoethyl-thiazole + H+ + 4-Amino-2-methyl-5-diphosphomethylpyrimidine <=> PPi + Thiamine phosphate  (cytosol)
   Genes: fnu:FN1752 or fnu:FN1758

5. Rxnqt-4191.D (rxn33098_c), EC 3.1.3.-, 3.1.3.100, 3.1.3.2
   Thiamine phosphate + H2O => Thiamin + Phosphate + H+  (cytosol)
   Genes: psuu:Psuf_007680 or fnu:FN0679

6. Thiamine Pyrophosphokinase (rxn32226_c), EC 2.7.6.2
   ATP + Thiamin <=> AMP + TPP + H+  (cytosol)
   Genes: fnu:FN0890

7. Thiamin Diphosphate Phosphohydrolase (rxn31790_c), EC 3.6.1.15
   H2O + TPP <=> Phosphate + H+ + Thiamine phosphate  (cytosol)
   Genes: psuu:Psuf_007680 or fnu:FN0679

Genes: fnu:FN1208, fnu:FN1464, fnu:FN1759, psuu:Psuf_007680, fnu:FN0679, fnu:FN1752, fnu:FN1758, fnu:FN0890